Organism: Homo sapiens

Associated metabolites:
TG(20:1(11Z)/24:1(15Z)/O-18:0) (PMID 22342675); TG(20:1(11Z)/18:2(9Z,12Z)/20:1(11Z)) (PMID 22342675); TG(20:1(11Z)/18:2(9Z,12Z)/20:3(5Z,8Z,11Z)) (PMID 22342675); TG(20:1(11Z)/18:2(9Z,12Z)/22:1(13Z)) (PMID 22342675); TG(20:1(11Z)/18:2(9Z,12Z)/24:1(15Z)) (PMID 22342675); TG(20:1(11Z)/18:2(9Z,12Z)/18:2(9Z,12Z)) (PMID 22342675); TG(20:1(11Z)/18:2(9Z,12Z)/18:3(6Z,9Z,12Z)) (PMID 22342675); TG(20:1(11Z)/18:2(9Z,12Z)/20:2n6) (PMID 22342675); TG(20:1(11Z)/18:2(9Z,12Z)/20:3n6) (PMID 22342675); TG(20:1(11Z)/18:2(9Z,12Z)/20:4(5Z,8Z,11Z,14Z)) (PMID 22342675); TG(20:1(11Z)/18:2(9Z,12Z)/22:2(13Z,16Z)) (PMID 22342675); TG(20:1(11Z)/18:2(9Z,12Z)/22:4(7Z,10Z,13Z,16Z)) (PMID 22342675); TG(20:1(11Z)/18:2(9Z,12Z)/22:5(4Z,7Z,10Z,13Z,16Z)) (PMID 22342675); TG(20:1(11Z)/18:2(9Z,12Z)/18:3(9Z,12Z,15Z)) (PMID 22342675); TG(20:1(11Z)/18:2(9Z,12Z)/18:4(6Z,9Z,12Z,15Z)) (PMID 22342675); TG(20:1(11Z)/18:2(9Z,12Z)/20:4(8Z,11Z,14Z,17Z)) (PMID 22342675); TG(20:1(11Z)/18:2(9Z,12Z)/20:5(5Z,8Z,11Z,14Z,17Z)) (PMID 22342675); TG(20:1(11Z)/18:2(9Z,12Z)/22:5(7Z,10Z,13Z,16Z,19Z)) (PMID 22342675); TG(20:1(11Z)/18:2(9Z,12Z)/22:6(4Z,7Z,10Z,13Z,16Z,19Z)) (PMID 22342675); TG(20:1(11Z)/18:2(9Z,12Z)/O-18:0) (PMID 22342675); TG(20:1(11Z)/18:3(6Z,9Z,12Z)/20:1(11Z)) (PMID 22342675); TG(20:1(11Z)/18:3(6Z,9Z,12Z)/20:3(5Z,8Z,11Z)) (PMID 22342675); TG(20:1(11Z)/18:3(6Z,9Z,12Z)/22:1(13Z)) (PMID 22342675); TG(20:1(11Z)/18:3(6Z,9Z,12Z)/24:1(15Z)) (PMID 22342675); TG(20:1(11Z)/18:3(6Z,9Z,12Z)/18:2(9Z,12Z)) (PMID 22342675); TG(20:1(11Z)/18:3(6Z,9Z,12Z)/18:3(6Z,9Z,12Z)) (PMID 22342675); TG(20:1(11Z)/18:3(6Z,9Z,12Z)/20:2n6) (PMID 22342675); TG(20:1(11Z)/18:3(6Z,9Z,12Z)/20:3n6) (PMID 22342675); TG(20:1(11Z)/18:3(6Z,9Z,12Z)/20:4(5Z,8Z,11Z,14Z)) (PMID 22342675); TG(20:1(11Z)/18:3(6Z,9Z,12Z)/22:2(13Z,16Z)) (PMID 22342675); TG(20:1(11Z)/18:3(6Z,9Z,12Z)/22:4(7Z,10Z,13Z,16Z)) (PMID 22342675); TG(20:1(11Z)/18:3(6Z,9Z,12Z)/22:5(4Z,7Z,10Z,13Z,16Z)) (PMID 22342675); TG(20:1(11Z)/18:3(6Z,9Z,12Z)/18:3(9Z,12Z,15Z)) (PMID 22342675); TG(20:1(11Z)/18:3(6Z,9Z,12Z)/18:4(6Z,9Z,12Z,15Z)) (PMID 22342675); TG(20:1(11Z)/18:3(6Z,9Z,12Z)/20:4(8Z,11Z,14Z,17Z)) (PMID 22342675); TG(20:1(11Z)/18:3(6Z,9Z,12Z)/20:5(5Z,8Z,11Z,14Z,17Z)) (PMID 22342675); TG(20:1(11Z)/18:3(6Z,9Z,12Z)/22:5(7Z,10Z,13Z,16Z,19Z)) (PMID 22342675); TG(20:1(11Z)/18:3(6Z,9Z,12Z)/22:6(4Z,7Z,10Z,13Z,16Z,19Z)) (PMID 22342675); TG(20:1(11Z)/18:3(6Z,9Z,12Z)/O-18:0) (PMID 22342675); TG(20:1(11Z)/20:2n6/20:1(11Z)) (PMID 22342675); TG(20:1(11Z)/20:2n6/20:3(5Z,8Z,11Z)) (PMID 22342675); TG(20:1(11Z)/20:2n6/22:1(13Z)) (PMID 22342675); TG(20:1(11Z)/20:2n6/24:1(15Z)) (PMID 22342675); TG(20:1(11Z)/20:2n6/18:2(9Z,12Z)) (PMID 22342675); TG(20:1(11Z)/20:2n6/18:3(6Z,9Z,12Z)) (PMID 22342675); TG(20:1(11Z)/20:2n6/20:2n6) (PMID 22342675); TG(20:1(11Z)/20:2n6/20:3n6) (PMID 22342675); TG(20:1(11Z)/20:2n6/20:4(5Z,8Z,11Z,14Z)) (PMID 22342675); TG(20:1(11Z)/20:2n6/22:2(13Z,16Z)) (PMID 22342675); TG(20:1(11Z)/20:2n6/22:4(7Z,10Z,13Z,16Z)) (PMID 22342675); TG(20:1(11Z)/20:2n6/22:5(4Z,7Z,10Z,13Z,16Z)) (PMID 22342675); TG(20:1(11Z)/20:2n6/18:3(9Z,12Z,15Z)) (PMID 22342675); TG(20:1(11Z)/20:2n6/18:4(6Z,9Z,12Z,15Z)) (PMID 22342675); TG(20:1(11Z)/20:2n6/20:4(8Z,11Z,14Z,17Z)) (PMID 22342675); TG(20:1(11Z)/20:2n6/20:5(5Z,8Z,11Z,14Z,17Z)) (PMID 22342675); TG(20:1(11Z)/20:2n6/22:5(7Z,10Z,13Z,16Z,19Z)) (PMID 22342675); TG(20:1(11Z)/20:2n6/22:6(4Z,7Z,10Z,13Z,16Z,19Z)) (PMID 22342675); TG(20:1(11Z)/20:2n6/O-18:0) (PMID 22342675); TG(20:1(11Z)/20:3n6/20:1(11Z)) (PMID 22342675); TG(20:1(11Z)/20:3n6/20:3(5Z,8Z,11Z)) (PMID 22342675); TG(20:1(11Z)/20:3n6/22:1(13Z)) (PMID 22342675); TG(20:1(11Z)/20:3n6/24:1(15Z)) (PMID 22342675); TG(20:1(11Z)/20:3n6/18:2(9Z,12Z)) (PMID 22342675); TG(20:1(11Z)/20:3n6/18:3(6Z,9Z,12Z)) (PMID 22342675); TG(20:1(11Z)/20:3n6/20:2n6) (PMID 22342675); TG(20:1(11Z)/20:3n6/20:3n6) (PMID 22342675); TG(20:1(11Z)/20:3n6/20:4(5Z,8Z,11Z,14Z)) (PMID 22342675); TG(20:1(11Z)/20:3n6/22:2(13Z,16Z)) (PMID 22342675); TG(20:1(11Z)/20:3n6/22:4(7Z,10Z,13Z,16Z)) (PMID 22342675); TG(20:1(11Z)/20:3n6/22:5(4Z,7Z,10Z,13Z,16Z)) (PMID 22342675); TG(20:1(11Z)/20:3n6/18:3(9Z,12Z,15Z)) (PMID 22342675); TG(20:1(11Z)/20:3n6/18:4(6Z,9Z,12Z,15Z)) (PMID 22342675); TG(20:1(11Z)/20:3n6/20:4(8Z,11Z,14Z,17Z)) (PMID 22342675); TG(20:1(11Z)/20:3n6/20:5(5Z,8Z,11Z,14Z,17Z)) (PMID 22342675); TG(20:1(11Z)/20:3n6/22:5(7Z,10Z,13Z,16Z,19Z)) (PMID 22342675); TG(20:1(11Z)/20:3n6/22:6(4Z,7Z,10Z,13Z,16Z,19Z)) (PMID 22342675); TG(20:1(11Z)/20:3n6/O-18:0) (PMID 22342675); TG(20:1(11Z)/20:4(5Z,8Z,11Z,14Z)/20:1(11Z)) (PMID 22342675); TG(20:1(11Z)/20:4(5Z,8Z,11Z,14Z)/20:3(5Z,8Z,11Z)) (PMID 22342675); TG(20:1(11Z)/20:4(5Z,8Z,11Z,14Z)/22:1(13Z)) (PMID 22342675); TG(20:1(11Z)/20:4(5Z,8Z,11Z,14Z)/24:1(15Z)) (PMID 22342675); TG(20:1(11Z)/20:4(5Z,8Z,11Z,14Z)/18:2(9Z,12Z)) (PMID 22342675); TG(20:1(11Z)/20:4(5Z,8Z,11Z,14Z)/18:3(6Z,9Z,12Z)) (PMID 22342675); TG(20:1(11Z)/20:4(5Z,8Z,11Z,14Z)/20:2n6) (PMID 22342675); TG(20:1(11Z)/20:4(5Z,8Z,11Z,14Z)/20:3n6) (PMID 22342675); TG(20:1(11Z)/20:4(5Z,8Z,11Z,14Z)/22:2(13Z,16Z)) (PMID 22342675); TG(20:1(11Z)/20:4(5Z,8Z,11Z,14Z)/22:4(7Z,10Z,13Z,16Z)) (PMID 22342675); TG(20:1(11Z)/20:4(5Z,8Z,11Z,14Z)/22:5(4Z,7Z,10Z,13Z,16Z)) (PMID 22342675); TG(20:1(11Z)/20:4(5Z,8Z,11Z,14Z)/18:3(9Z,12Z,15Z)) (PMID 22342675); TG(20:1(11Z)/20:4(5Z,8Z,11Z,14Z)/18:4(6Z,9Z,12Z,15Z)) (PMID 22342675); TG(20:1(11Z)/20:4(5Z,8Z,11Z,14Z)/20:4(8Z,11Z,14Z,17Z)) (PMID 22342675); TG(20:1(11Z)/20:4(5Z,8Z,11Z,14Z)/20:5(5Z,8Z,11Z,14Z,17Z)) (PMID 22342675); TG(20:1(11Z)/20:4(5Z,8Z,11Z,14Z)/22:5(7Z,10Z,13Z,16Z,19Z)) (PMID 22342675); TG(20:1(11Z)/20:4(5Z,8Z,11Z,14Z)/22:6(4Z,7Z,10Z,13Z,16Z,19Z)) (PMID 22342675); TG(20:1(11Z)/20:4(5Z,8Z,11Z,14Z)/O-18:0) (PMID 22342675); TG(20:1(11Z)/22:2(13Z,16Z)/20:1(11Z)) (PMID 22342675); TG(20:1(11Z)/22:2(13Z,16Z)/20:3(5Z,8Z,11Z)) (PMID 22342675); TG(20:1(11Z)/22:2(13Z,16Z)/22:1(13Z)) (PMID 22342675); TG(20:1(11Z)/22:2(13Z,16Z)/24:1(15Z)) (PMID 22342675); TG(20:1(11Z)/22:2(13Z,16Z)/18:2(9Z,12Z)) (PMID 22342675); TG(20:1(11Z)/22:2(13Z,16Z)/18:3(6Z,9Z,12Z)) (PMID 22342675); TG(20:1(11Z)/22:2(13Z,16Z)/20:2n6) (PMID 22342675); TG(20:1(11Z)/22:2(13Z,16Z)/20:3n6) (PMID 22342675); TG(20:1(11Z)/22:2(13Z,16Z)/20:4(5Z,8Z,11Z,14Z)) (PMID 22342675); TG(20:1(11Z)/22:2(13Z,16Z)/22:2(13Z,16Z)) (PMID 22342675); TG(20:1(11Z)/22:2(13Z,16Z)/22:4(7Z,10Z,13Z,16Z)) (PMID 22342675); TG(20:1(11Z)/22:2(13Z,16Z)/22:5(4Z,7Z,10Z,13Z,16Z)) (PMID 22342675); TG(20:1(11Z)/22:2(13Z,16Z)/18:3(9Z,12Z,15Z)) (PMID 22342675); TG(20:1(11Z)/22:2(13Z,16Z)/18:4(6Z,9Z,12Z,15Z)) (PMID 22342675); TG(20:1(11Z)/22:2(13Z,16Z)/20:4(8Z,11Z,14Z,17Z)) (PMID 22342675); TG(20:1(11Z)/22:2(13Z,16Z)/20:5(5Z,8Z,11Z,14Z,17Z)) (PMID 22342675); TG(20:1(11Z)/22:2(13Z,16Z)/22:5(7Z,10Z,13Z,16Z,19Z)) (PMID 22342675); TG(20:1(11Z)/22:2(13Z,16Z)/22:6(4Z,7Z,10Z,13Z,16Z,19Z)) (PMID 22342675); TG(20:1(11Z)/22:2(13Z,16Z)/O-18:0) (PMID 22342675); TG(20:1(11Z)/22:4(7Z,10Z,13Z,16Z)/20:1(11Z)) (PMID 22342675); TG(20:1(11Z)/22:4(7Z,10Z,13Z,16Z)/20:3(5Z,8Z,11Z)) (PMID 22342675); TG(20:1(11Z)/22:4(7Z,10Z,13Z,16Z)/22:1(13Z)) (PMID 22342675); TG(20:1(11Z)/22:4(7Z,10Z,13Z,16Z)/24:1(15Z)) (PMID 22342675); TG(20:1(11Z)/22:4(7Z,10Z,13Z,16Z)/18:2(9Z,12Z)) (PMID 22342675); TG(20:1(11Z)/22:4(7Z,10Z,13Z,16Z)/18:3(6Z,9Z,12Z)) (PMID 22342675); TG(20:1(11Z)/22:4(7Z,10Z,13Z,16Z)/20:2n6) (PMID 22342675); TG(20:1(11Z)/22:4(7Z,10Z,13Z,16Z)/20:3n6) (PMID 22342675); TG(20:1(11Z)/22:4(7Z,10Z,13Z,16Z)/20:4(5Z,8Z,11Z,14Z)) (PMID 22342675); TG(20:1(11Z)/22:4(7Z,10Z,13Z,16Z)/22:2(13Z,16Z)) (PMID 22342675); TG(20:1(11Z)/22:4(7Z,10Z,13Z,16Z)/22:4(7Z,10Z,13Z,16Z)) (PMID 22342675); TG(20:1(11Z)/22:4(7Z,10Z,13Z,16Z)/22:5(4Z,7Z,10Z,13Z,16Z)) (PMID 22342675); TG(20:1(11Z)/22:4(7Z,10Z,13Z,16Z)/18:3(9Z,12Z,15Z)) (PMID 22342675); TG(20:1(11Z)/22:4(7Z,10Z,13Z,16Z)/18:4(6Z,9Z,12Z,15Z)) (PMID 22342675); TG(20:1(11Z)/22:4(7Z,10Z,13Z,16Z)/20:4(8Z,11Z,14Z,17Z)) (PMID 22342675); TG(20:1(11Z)/22:4(7Z,10Z,13Z,16Z)/20:5(5Z,8Z,11Z,14Z,17Z)) (PMID 22342675); TG(20:1(11Z)/22:4(7Z,10Z,13Z,16Z)/22:5(7Z,10Z,13Z,16Z,19Z)) (PMID 22342675); TG(20:1(11Z)/22:4(7Z,10Z,13Z,16Z)/22:6(4Z,7Z,10Z,13Z,16Z,19Z)) (PMID 22342675); TG(20:1(11Z)/22:4(7Z,10Z,13Z,16Z)/O-18:0) (PMID 22342675); TG(20:1(11Z)/22:5(4Z,7Z,10Z,13Z,16Z)/20:1(11Z)) (PMID 22342675); TG(20:1(11Z)/22:5(4Z,7Z,10Z,13Z,16Z)/20:3(5Z,8Z,11Z)) (PMID 22342675); TG(20:1(11Z)/22:5(4Z,7Z,10Z,13Z,16Z)/22:1(13Z)) (PMID 22342675); TG(20:1(11Z)/22:5(4Z,7Z,10Z,13Z,16Z)/24:1(15Z)) (PMID 22342675); TG(20:1(11Z)/22:5(4Z,7Z,10Z,13Z,16Z)/18:2(9Z,12Z)) (PMID 22342675); TG(20:1(11Z)/22:5(4Z,7Z,10Z,13Z,16Z)/18:3(6Z,9Z,12Z)) (PMID 22342675); TG(20:1(11Z)/22:5(4Z,7Z,10Z,13Z,16Z)/20:2n6) (PMID 22342675); TG(20:1(11Z)/22:5(4Z,7Z,10Z,13Z,16Z)/20:3n6) (PMID 22342675); TG(20:1(11Z)/22:5(4Z,7Z,10Z,13Z,16Z)/20:4(5Z,8Z,11Z,14Z)) (PMID 22342675); TG(20:1(11Z)/22:5(4Z,7Z,10Z,13Z,16Z)/22:2(13Z,16Z)) (PMID 22342675); TG(20:1(11Z)/22:5(4Z,7Z,10Z,13Z,16Z)/22:4(7Z,10Z,13Z,16Z)) (PMID 22342675); TG(20:1(11Z)/22:5(4Z,7Z,10Z,13Z,16Z)/22:5(4Z,7Z,10Z,13Z,16Z)) (PMID 22342675); TG(20:1(11Z)/22:5(4Z,7Z,10Z,13Z,16Z)/18:3(9Z,12Z,15Z)) (PMID 22342675); TG(20:1(11Z)/22:5(4Z,7Z,10Z,13Z,16Z)/18:4(6Z,9Z,12Z,15Z)) (PMID 22342675); TG(20:1(11Z)/22:5(4Z,7Z,10Z,13Z,16Z)/20:4(8Z,11Z,14Z,17Z)) (PMID 22342675); TG(20:1(11Z)/22:5(4Z,7Z,10Z,13Z,16Z)/20:5(5Z,8Z,11Z,14Z,17Z)) (PMID 22342675); TG(20:1(11Z)/22:5(4Z,7Z,10Z,13Z,16Z)/22:5(7Z,10Z,13Z,16Z,19Z)) (PMID 22342675); TG(20:1(11Z)/22:5(4Z,7Z,10Z,13Z,16Z)/22:6(4Z,7Z,10Z,13Z,16Z,19Z)) (PMID 22342675); TG(20:1(11Z)/22:5(4Z,7Z,10Z,13Z,16Z)/O-18:0) (PMID 22342675); TG(20:1(11Z)/18:3(9Z,12Z,15Z)/20:1(11Z)) (PMID 22342675); TG(20:1(11Z)/18:3(9Z,12Z,15Z)/20:3(5Z,8Z,11Z)) (PMID 22342675); TG(20:1(11Z)/18:3(9Z,12Z,15Z)/22:1(13Z)) (PMID 22342675); TG(20:1(11Z)/18:3(9Z,12Z,15Z)/24:1(15Z)) (PMID 22342675); TG(20:1(11Z)/18:3(9Z,12Z,15Z)/18:2(9Z,12Z)) (PMID 22342675); TG(20:1(11Z)/18:3(9Z,12Z,15Z)/18:3(6Z,9Z,12Z)) (PMID 22342675); TG(20:1(11Z)/18:3(9Z,12Z,15Z)/20:2n6) (PMID 22342675); TG(20:1(11Z)/18:3(9Z,12Z,15Z)/20:3n6) (PMID 22342675); TG(20:1(11Z)/18:3(9Z,12Z,15Z)/20:4(5Z,8Z,11Z,14Z)) (PMID 22342675); TG(20:1(11Z)/18:3(9Z,12Z,15Z)/22:2(13Z,16Z)) (PMID 22342675); TG(20:1(11Z)/18:3(9Z,12Z,15Z)/22:4(7Z,10Z,13Z,16Z)) (PMID 22342675); TG(20:1(11Z)/18:3(9Z,12Z,15Z)/22:5(4Z,7Z,10Z,13Z,16Z)) (PMID 22342675); TG(20:1(11Z)/18:3(9Z,12Z,15Z)/18:3(9Z,12Z,15Z)) (PMID 22342675); TG(20:1(11Z)/18:3(9Z,12Z,15Z)/18:4(6Z,9Z,12Z,15Z)) (PMID 22342675); TG(20:1(11Z)/18:3(9Z,12Z,15Z)/20:4(8Z,11Z,14Z,17Z)) (PMID 22342675); TG(20:1(11Z)/18:3(9Z,12Z,15Z)/20:5(5Z,8Z,11Z,14Z,17Z)) (PMID 22342675); TG(20:1(11Z)/18:3(9Z,12Z,15Z)/22:5(7Z,10Z,13Z,16Z,19Z)) (PMID 22342675); TG(20:1(11Z)/18:3(9Z,12Z,15Z)/22:6(4Z,7Z,10Z,13Z,16Z,19Z)) (PMID 22342675); TG(20:1(11Z)/18:3(9Z,12Z,15Z)/O-18:0) (PMID 22342675); TG(20:1(11Z)/18:4(6Z,9Z,12Z,15Z)/20:1(11Z)) (PMID 22342675); TG(20:1(11Z)/18:4(6Z,9Z,12Z,15Z)/20:3(5Z,8Z,11Z)) (PMID 22342675); TG(20:1(11Z)/18:4(6Z,9Z,12Z,15Z)/22:1(13Z)) (PMID 22342675); TG(20:1(11Z)/18:4(6Z,9Z,12Z,15Z)/24:1(15Z)) (PMID 22342675); TG(20:1(11Z)/18:4(6Z,9Z,12Z,15Z)/18:2(9Z,12Z)) (PMID 22342675); TG(20:1(11Z)/18:4(6Z,9Z,12Z,15Z)/18:3(6Z,9Z,12Z)) (PMID 22342675); TG(20:1(11Z)/18:4(6Z,9Z,12Z,15Z)/20:2n6) (PMID 22342675); TG(20:1(11Z)/18:4(6Z,9Z,12Z,15Z)/20:3n6) (PMID 22342675); TG(20:1(11Z)/18:4(6Z,9Z,12Z,15Z)/20:4(5Z,8Z,11Z,14Z)) (PMID 22342675); TG(20:1(11Z)/18:4(6Z,9Z,12Z,15Z)/22:2(13Z,16Z)) (PMID 22342675); TG(20:1(11Z)/18:4(6Z,9Z,12Z,15Z)/22:4(7Z,10Z,13Z,16Z)) (PMID 22342675); TG(20:1(11Z)/18:4(6Z,9Z,12Z,15Z)/22:5(4Z,7Z,10Z,13Z,16Z)) (PMID 22342675); TG(20:1(11Z)/18:4(6Z,9Z,12Z,15Z)/18:3(9Z,12Z,15Z)) (PMID 22342675); TG(20:1(11Z)/18:4(6Z,9Z,12Z,15Z)/18:4(6Z,9Z,12Z,15Z)) (PMID 22342675); TG(20:1(11Z)/18:4(6Z,9Z,12Z,15Z)/20:4(8Z,11Z,14Z,17Z)) (PMID 22342675); TG(20:1(11Z)/18:4(6Z,9Z,12Z,15Z)/20:5(5Z,8Z,11Z,14Z,17Z)) (PMID 22342675); TG(20:1(11Z)/18:4(6Z,9Z,12Z,15Z)/22:5(7Z,10Z,13Z,16Z,19Z)) (PMID 22342675); TG(20:1(11Z)/18:4(6Z,9Z,12Z,15Z)/22:6(4Z,7Z,10Z,13Z,16Z,19Z)) (PMID 22342675); TG(20:1(11Z)/18:4(6Z,9Z,12Z,15Z)/O-18:0) (PMID 22342675); TG(20:1(11Z)/20:4(8Z,11Z,14Z,17Z)/20:1(11Z)) (PMID 22342675); TG(20:1(11Z)/20:4(8Z,11Z,14Z,17Z)/20:3(5Z,8Z,11Z)) (PMID 22342675); TG(20:1(11Z)/20:4(8Z,11Z,14Z,17Z)/22:1(13Z)) (PMID 22342675); TG(20:1(11Z)/20:4(8Z,11Z,14Z,17Z)/24:1(15Z)) (PMID 22342675); TG(20:1(11Z)/20:4(8Z,11Z,14Z,17Z)/18:2(9Z,12Z)) (PMID 22342675); TG(20:1(11Z)/20:4(8Z,11Z,14Z,17Z)/18:3(6Z,9Z,12Z)) (PMID 22342675); TG(20:1(11Z)/20:4(8Z,11Z,14Z,17Z)/20:2n6) (PMID 22342675); TG(20:1(11Z)/20:4(8Z,11Z,14Z,17Z)/20:3n6) (PMID 22342675); TG(20:1(11Z)/20:4(8Z,11Z,14Z,17Z)/20:4(5Z,8Z,11Z,14Z)) (PMID 22342675); TG(20:1(11Z)/20:4(8Z,11Z,14Z,17Z)/22:2(13Z,16Z)) (PMID 22342675); TG(20:1(11Z)/20:4(8Z,11Z,14Z,17Z)/22:4(7Z,10Z,13Z,16Z)) (PMID 22342675); TG(20:1(11Z)/20:4(8Z,11Z,14Z,17Z)/22:5(4Z,7Z,10Z,13Z,16Z)) (PMID 22342675); TG(20:1(11Z)/20:4(8Z,11Z,14Z,17Z)/18:3(9Z,12Z,15Z)) (PMID 22342675); TG(20:1(11Z)/20:4(8Z,11Z,14Z,17Z)/18:4(6Z,9Z,12Z,15Z)) (PMID 22342675); TG(20:1(11Z)/20:4(8Z,11Z,14Z,17Z)/20:4(8Z,11Z,14Z,17Z)) (PMID 22342675); TG(20:1(11Z)/20:4(8Z,11Z,14Z,17Z)/20:5(5Z,8Z,11Z,14Z,17Z)) (PMID 22342675); TG(20:1(11Z)/20:4(8Z,11Z,14Z,17Z)/22:5(7Z,10Z,13Z,16Z,19Z)) (PMID 22342675); TG(20:1(11Z)/20:4(8Z,11Z,14Z,17Z)/22:6(4Z,7Z,10Z,13Z,16Z,19Z)) (PMID 22342675); TG(20:1(11Z)/20:4(8Z,11Z,14Z,17Z)/O-18:0) (PMID 22342675); TG(20:1(11Z)/20:5(5Z,8Z,11Z,14Z,17Z)/20:1(11Z)) (PMID 22342675); TG(20:1(11Z)/20:5(5Z,8Z,11Z,14Z,17Z)/20:3(5Z,8Z,11Z)) (PMID 22342675); TG(20:1(11Z)/20:5(5Z,8Z,11Z,14Z,17Z)/22:1(13Z)) (PMID 22342675); TG(20:1(11Z)/20:5(5Z,8Z,11Z,14Z,17Z)/24:1(15Z)) (PMID 22342675); TG(20:1(11Z)/20:5(5Z,8Z,11Z,14Z,17Z)/18:2(9Z,12Z)) (PMID 22342675); TG(20:1(11Z)/20:5(5Z,8Z,11Z,14Z,17Z)/18:3(6Z,9Z,12Z)) (PMID 22342675); TG(20:1(11Z)/20:5(5Z,8Z,11Z,14Z,17Z)/20:2n6) (PMID 22342675); TG(20:1(11Z)/20:5(5Z,8Z,11Z,14Z,17Z)/20:3n6) (PMID 22342675); TG(20:1(11Z)/20:5(5Z,8Z,11Z,14Z,17Z)/20:4(5Z,8Z,11Z,14Z)) (PMID 22342675); TG(20:1(11Z)/20:5(5Z,8Z,11Z,14Z,17Z)/22:2(13Z,16Z)) (PMID 22342675); TG(20:1(11Z)/20:5(5Z,8Z,11Z,14Z,17Z)/22:4(7Z,10Z,13Z,16Z)) (PMID 22342675); TG(20:1(11Z)/20:5(5Z,8Z,11Z,14Z,17Z)/22:5(4Z,7Z,10Z,13Z,16Z)) (PMID 22342675); TG(20:1(11Z)/20:5(5Z,8Z,11Z,14Z,17Z)/18:3(9Z,12Z,15Z)) (PMID 22342675); TG(20:1(11Z)/20:5(5Z,8Z,11Z,14Z,17Z)/18:4(6Z,9Z,12Z,15Z)) (PMID 22342675); TG(20:1(11Z)/20:5(5Z,8Z,11Z,14Z,17Z)/20:4(8Z,11Z,14Z,17Z)) (PMID 22342675); TG(20:1(11Z)/20:5(5Z,8Z,11Z,14Z,17Z)/20:5(5Z,8Z,11Z,14Z,17Z)) (PMID 22342675); TG(20:1(11Z)/20:5(5Z,8Z,11Z,14Z,17Z)/22:5(7Z,10Z,13Z,16Z,19Z)) (PMID 22342675); TG(20:1(11Z)/20:5(5Z,8Z,11Z,14Z,17Z)/22:6(4Z,7Z,10Z,13Z,16Z,19Z)) (PMID 22342675); TG(20:1(11Z)/20:5(5Z,8Z,11Z,14Z,17Z)/O-18:0) (PMID 22342675); TG(20:1(11Z)/22:5(7Z,10Z,13Z,16Z,19Z)/20:1(11Z)) (PMID 22342675); TG(20:1(11Z)/22:5(7Z,10Z,13Z,16Z,19Z)/20:3(5Z,8Z,11Z)) (PMID 22342675); TG(20:1(11Z)/22:5(7Z,10Z,13Z,16Z,19Z)/22:1(13Z)) (PMID 22342675); TG(20:1(11Z)/22:5(7Z,10Z,13Z,16Z,19Z)/24:1(15Z)) (PMID 22342675); TG(20:1(11Z)/22:5(7Z,10Z,13Z,16Z,19Z)/18:2(9Z,12Z)) (PMID 22342675); TG(20:1(11Z)/22:5(7Z,10Z,13Z,16Z,19Z)/18:3(6Z,9Z,12Z)) (PMID 22342675); TG(20:1(11Z)/22:5(7Z,10Z,13Z,16Z,19Z)/20:2n6) (PMID 22342675); TG(20:1(11Z)/22:5(7Z,10Z,13Z,16Z,19Z)/20:3n6) (PMID 22342675); TG(20:1(11Z)/22:5(7Z,10Z,13Z,16Z,19Z)/20:4(5Z,8Z,11Z,14Z)) (PMID 22342675); TG(20:1(11Z)/22:5(7Z,10Z,13Z,16Z,19Z)/22:2(13Z,16Z)) (PMID 22342675); TG(20:1(11Z)/22:5(7Z,10Z,13Z,16Z,19Z)/22:4(7Z,10Z,13Z,16Z)) (PMID 22342675); TG(20:1(11Z)/22:5(7Z,10Z,13Z,16Z,19Z)/22:5(4Z,7Z,10Z,13Z,16Z)) (PMID 22342675); TG(20:1(11Z)/22:5(7Z,10Z,13Z,16Z,19Z)/18:3(9Z,12Z,15Z)) (PMID 22342675); TG(20:1(11Z)/22:5(7Z,10Z,13Z,16Z,19Z)/18:4(6Z,9Z,12Z,15Z)) (PMID 22342675); TG(20:1(11Z)/22:5(7Z,10Z,13Z,16Z,19Z)/20:4(8Z,11Z,14Z,17Z)) (PMID 22342675); TG(20:1(11Z)/22:5(7Z,10Z,13Z,16Z,19Z)/20:5(5Z,8Z,11Z,14Z,17Z)) (PMID 22342675); TG(20:1(11Z)/22:5(7Z,10Z,13Z,16Z,19Z)/22:5(7Z,10Z,13Z,16Z,19Z)) (PMID 22342675); TG(20:1(11Z)/22:5(7Z,10Z,13Z,16Z,19Z)/22:6(4Z,7Z,10Z,13Z,16Z,19Z)) (PMID 22342675); TG(20:1(11Z)/22:5(7Z,10Z,13Z,16Z,19Z)/O-18:0) (PMID 22342675); TG(20:1(11Z)/22:6(4Z,7Z,10Z,13Z,16Z,19Z)/20:1(11Z)) (PMID 22342675); TG(20:1(11Z)/22:6(4Z,7Z,10Z,13Z,16Z,19Z)/20:3(5Z,8Z,11Z)) (PMID 22342675); TG(20:1(11Z)/22:6(4Z,7Z,10Z,13Z,16Z,19Z)/22:1(13Z)) (PMID 22342675); TG(20:1(11Z)/22:6(4Z,7Z,10Z,13Z,16Z,19Z)/24:1(15Z)) (PMID 22342675); TG(20:1(11Z)/22:6(4Z,7Z,10Z,13Z,16Z,19Z)/18:2(9Z,12Z)) (PMID 22342675); TG(20:1(11Z)/22:6(4Z,7Z,10Z,13Z,16Z,19Z)/18:3(6Z,9Z,12Z)) (PMID 22342675); TG(20:1(11Z)/22:6(4Z,7Z,10Z,13Z,16Z,19Z)/20:2n6) (PMID 22342675); TG(20:1(11Z)/22:6(4Z,7Z,10Z,13Z,16Z,19Z)/20:3n6) (PMID 22342675); TG(20:1(11Z)/22:6(4Z,7Z,10Z,13Z,16Z,19Z)/20:4(5Z,8Z,11Z,14Z)) (PMID 22342675); TG(20:1(11Z)/22:6(4Z,7Z,10Z,13Z,16Z,19Z)/22:2(13Z,16Z)) (PMID 22342675); TG(20:1(11Z)/22:6(4Z,7Z,10Z,13Z,16Z,19Z)/22:4(7Z,10Z,13Z,16Z)) (PMID 22342675); TG(20:1(11Z)/22:6(4Z,7Z,10Z,13Z,16Z,19Z)/22:5(4Z,7Z,10Z,13Z,16Z)) (PMID 22342675); TG(20:1(11Z)/22:6(4Z,7Z,10Z,13Z,16Z,19Z)/18:3(9Z,12Z,15Z)) (PMID 22342675); TG(20:1(11Z)/22:6(4Z,7Z,10Z,13Z,16Z,19Z)/18:4(6Z,9Z,12Z,15Z)) (PMID 22342675); TG(20:1(11Z)/22:6(4Z,7Z,10Z,13Z,16Z,19Z)/20:4(8Z,11Z,14Z,17Z)) (PMID 22342675); TG(20:1(11Z)/22:6(4Z,7Z,10Z,13Z,16Z,19Z)/20:5(5Z,8Z,11Z,14Z,17Z)) (PMID 22342675); TG(20:1(11Z)/22:6(4Z,7Z,10Z,13Z,16Z,19Z)/22:5(7Z,10Z,13Z,16Z,19Z)) (PMID 22342675); TG(20:1(11Z)/22:6(4Z,7Z,10Z,13Z,16Z,19Z)/22:6(4Z,7Z,10Z,13Z,16Z,19Z)) (PMID 22342675); TG(20:1(11Z)/22:6(4Z,7Z,10Z,13Z,16Z,19Z)/O-18:0) (PMID 22342675); TG(20:1(11Z)/O-18:0/20:1(11Z)) (PMID 22342675); TG(20:1(11Z)/O-18:0/20:3(5Z,8Z,11Z)) (PMID 22342675); TG(20:1(11Z)/O-18:0/22:1(13Z)) (PMID 22342675); TG(20:1(11Z)/O-18:0/24:1(15Z)) (PMID 22342675); TG(20:1(11Z)/O-18:0/18:2(9Z,12Z)) (PMID 22342675); TG(20:1(11Z)/O-18:0/18:3(6Z,9Z,12Z)) (PMID 22342675); TG(20:1(11Z)/O-18:0/20:2n6) (PMID 22342675); TG(20:1(11Z)/O-18:0/20:3n6) (PMID 22342675); TG(20:1(11Z)/O-18:0/20:4(5Z,8Z,11Z,14Z)) (PMID 22342675); TG(20:1(11Z)/O-18:0/22:2(13Z,16Z)) (PMID 22342675); TG(20:1(11Z)/O-18:0/22:4(7Z,10Z,13Z,16Z)) (PMID 22342675); TG(20:1(11Z)/O-18:0/22:5(4Z,7Z,10Z,13Z,16Z)) (PMID 22342675); TG(20:1(11Z)/O-18:0/18:3(9Z,12Z,15Z)) (PMID 22342675); TG(20:1(11Z)/O-18:0/18:4(6Z,9Z,12Z,15Z)) (PMID 22342675); TG(20:1(11Z)/O-18:0/20:4(8Z,11Z,14Z,17Z)) (PMID 22342675); TG(20:1(11Z)/O-18:0/20:5(5Z,8Z,11Z,14Z,17Z)) (PMID 22342675); TG(20:1(11Z)/O-18:0/22:5(7Z,10Z,13Z,16Z,19Z)) (PMID 22342675); TG(20:1(11Z)/O-18:0/22:6(4Z,7Z,10Z,13Z,16Z,19Z)) (PMID 22342675); TG(20:3(5Z,8Z,11Z)/14:0/20:3(5Z,8Z,11Z)) (PMID 22342675); TG(20:3(5Z,8Z,11Z)/14:0/22:1(13Z)) (PMID 22342675); TG(20:3(5Z,8Z,11Z)/14:0/24:1(15Z)) (PMID 22342675); TG(20:3(5Z,8Z,11Z)/14:0/18:2(9Z,12Z)) (PMID 22342675); TG(20:3(5Z,8Z,11Z)/14:0/18:3(6Z,9Z,12Z)) (PMID 22342675); TG(20:3(5Z,8Z,11Z)/14:0/20:2n6) (PMID 22342675); TG(20:3(5Z,8Z,11Z)/14:0/20:3n6) (PMID 22342675); TG(20:3(5Z,8Z,11Z)/14:0/20:4(5Z,8Z,11Z,14Z)) (PMID 22342675); TG(20:3(5Z,8Z,11Z)/14:0/22:2(13Z,16Z)) (PMID 22342675); TG(20:3(5Z,8Z,11Z)/14:0/22:4(7Z,10Z,13Z,16Z)) (PMID 22342675); TG(20:3(5Z,8Z,11Z)/14:0/22:5(4Z,7Z,10Z,13Z,16Z)) (PMID 22342675); TG(20:3(5Z,8Z,11Z)/14:0/18:3(9Z,12Z,15Z)) (PMID 22342675); TG(20:3(5Z,8Z,11Z)/14:0/18:4(6Z,9Z,12Z,15Z)) (PMID 22342675); TG(20:3(5Z,8Z,11Z)/14:0/20:4(8Z,11Z,14Z,17Z)) (PMID 22342675); TG(20:3(5Z,8Z,11Z)/14:0/20:5(5Z,8Z,11Z,14Z,17Z)) (PMID 22342675); TG(20:3(5Z,8Z,11Z)/14:0/22:5(7Z,10Z,13Z,16Z,19Z)) (PMID 22342675); TG(20:3(5Z,8Z,11Z)/14:0/22:6(4Z,7Z,10Z,13Z,16Z,19Z)) (PMID 22342675); TG(20:3(5Z,8Z,11Z)/14:0/O-18:0) (PMID 22342675); TG(20:3(5Z,8Z,11Z)/15:0/20:3(5Z,8Z,11Z)) (PMID 22342675); TG(20:3(5Z,8Z,11Z)/15:0/22:1(13Z)) (PMID 22342675); TG(20:3(5Z,8Z,11Z)/15:0/24:1(15Z)) (PMID 22342675); TG(20:3(5Z,8Z,11Z)/15:0/18:2(9Z,12Z)) (PMID 22342675); TG(20:3(5Z,8Z,11Z)/15:0/18:3(6Z,9Z,12Z)) (PMID 22342675); TG(20:3(5Z,8Z,11Z)/15:0/20:2n6) (PMID 22342675); TG(20:3(5Z,8Z,11Z)/15:0/20:3n6) (PMID 22342675); TG(20:3(5Z,8Z,11Z)/15:0/20:4(5Z,8Z,11Z,14Z)) (PMID 22342675); TG(20:3(5Z,8Z,11Z)/15:0/22:2(13Z,16Z)) (PMID 22342675); TG(20:3(5Z,8Z,11Z)/15:0/22:4(7Z,10Z,13Z,16Z)) (PMID 22342675); TG(20:3(5Z,8Z,11Z)/15:0/22:5(4Z,7Z,10Z,13Z,16Z)) (PMID 22342675); TG(20:3(5Z,8Z,11Z)/15:0/18:3(9Z,12Z,15Z)) (PMID 22342675); TG(20:3(5Z,8Z,11Z)/15:0/18:4(6Z,9Z,12Z,15Z)) (PMID 22342675); TG(20:3(5Z,8Z,11Z)/15:0/20:4(8Z,11Z,14Z,17Z)) (PMID 22342675); TG(20:3(5Z,8Z,11Z)/15:0/20:5(5Z,8Z,11Z,14Z,17Z)) (PMID 22342675); TG(20:3(5Z,8Z,11Z)/15:0/22:5(7Z,10Z,13Z,16Z,19Z)) (PMID 22342675); TG(20:3(5Z,8Z,11Z)/15:0/22:6(4Z,7Z,10Z,13Z,16Z,19Z)) (PMID 22342675); TG(20:3(5Z,8Z,11Z)/15:0/O-18:0) (PMID 22342675); TG(20:3(5Z,8Z,11Z)/16:0/20:3(5Z,8Z,11Z)) (PMID 22342675); TG(20:3(5Z,8Z,11Z)/16:0/22:1(13Z)) (PMID 22342675); TG(20:3(5Z,8Z,11Z)/16:0/24:1(15Z)) (PMID 22342675); TG(20:3(5Z,8Z,11Z)/16:0/18:2(9Z,12Z)) (PMID 22342675); TG(20:3(5Z,8Z,11Z)/16:0/18:3(6Z,9Z,12Z)) (PMID 22342675); TG(20:3(5Z,8Z,11Z)/16:0/20:2n6) (PMID 22342675); TG(20:3(5Z,8Z,11Z)/16:0/20:3n6) (PMID 22342675); TG(20:3(5Z,8Z,11Z)/16:0/20:4(5Z,8Z,11Z,14Z)) (PMID 22342675); TG(20:3(5Z,8Z,11Z)/16:0/22:2(13Z,16Z)) (PMID 22342675); TG(20:3(5Z,8Z,11Z)/16:0/22:4(7Z,10Z,13Z,16Z)) (PMID 22342675); TG(20:3(5Z,8Z,11Z)/16:0/22:5(4Z,7Z,10Z,13Z,16Z)) (PMID 22342675); TG(20:3(5Z,8Z,11Z)/16:0/18:3(9Z,12Z,15Z)) (PMID 22342675); TG(20:3(5Z,8Z,11Z)/16:0/18:4(6Z,9Z,12Z,15Z)) (PMID 22342675); TG(20:3(5Z,8Z,11Z)/16:0/20:4(8Z,11Z,14Z,17Z)) (PMID 22342675); TG(20:3(5Z,8Z,11Z)/16:0/20:5(5Z,8Z,11Z,14Z,17Z)) (PMID 22342675); TG(20:3(5Z,8Z,11Z)/16:0/22:5(7Z,10Z,13Z,16Z,19Z)) (PMID 22342675); TG(20:3(5Z,8Z,11Z)/16:0/22:6(4Z,7Z,10Z,13Z,16Z,19Z)) (PMID 22342675); TG(20:3(5Z,8Z,11Z)/16:0/O-18:0) (PMID 22342675); TG(20:3(5Z,8Z,11Z)/18:0/20:3(5Z,8Z,11Z)) (PMID 22342675); TG(20:3(5Z,8Z,11Z)/18:0/22:1(13Z)) (PMID 22342675); TG(20:3(5Z,8Z,11Z)/18:0/24:1(15Z)) (PMID 22342675); TG(20:3(5Z,8Z,11Z)/18:0/18:2(9Z,12Z)) (PMID 22342675); TG(20:3(5Z,8Z,11Z)/18:0/18:3(6Z,9Z,12Z)) (PMID 22342675); TG(20:3(5Z,8Z,11Z)/18:0/20:2n6) (PMID 22342675); TG(20:3(5Z,8Z,11Z)/18:0/20:3n6) (PMID 22342675); TG(20:3(5Z,8Z,11Z)/18:0/20:4(5Z,8Z,11Z,14Z)) (PMID 22342675); TG(20:3(5Z,8Z,11Z)/18:0/22:2(13Z,16Z)) (PMID 22342675); TG(20:3(5Z,8Z,11Z)/18:0/22:4(7Z,10Z,13Z,16Z)) (PMID 22342675); TG(20:3(5Z,8Z,11Z)/18:0/22:5(4Z,7Z,10Z,13Z,16Z)) (PMID 22342675); TG(20:3(5Z,8Z,11Z)/18:0/18:3(9Z,12Z,15Z)) (PMID 22342675); TG(20:3(5Z,8Z,11Z)/18:0/18:4(6Z,9Z,12Z,15Z)) (PMID 22342675); TG(20:3(5Z,8Z,11Z)/18:0/20:4(8Z,11Z,14Z,17Z)) (PMID 22342675); TG(20:3(5Z,8Z,11Z)/18:0/20:5(5Z,8Z,11Z,14Z,17Z)) (PMID 22342675); TG(20:3(5Z,8Z,11Z)/18:0/22:5(7Z,10Z,13Z,16Z,19Z)) (PMID 22342675); TG(20:3(5Z,8Z,11Z)/18:0/22:6(4Z,7Z,10Z,13Z,16Z,19Z)) (PMID 22342675); TG(20:3(5Z,8Z,11Z)/18:0/O-18:0) (PMID 22342675); TG(20:3(5Z,8Z,11Z)/20:0/20:3(5Z,8Z,11Z)) (PMID 22342675); TG(20:3(5Z,8Z,11Z)/20:0/22:1(13Z)) (PMID 22342675); TG(20:3(5Z,8Z,11Z)/20:0/24:1(15Z)) (PMID 22342675); TG(20:3(5Z,8Z,11Z)/20:0/18:2(9Z,12Z)) (PMID 22342675)

Protein: Apolipoprotein B-100 (gene APOB, UniProt P04114, HMDBP02081, locus 2p24-p23); also called Apo B-100, Apo B-48, Apolipoprotein B-48 (part 21 of 36)